Phosphatidylethanolamine Biosynthesis PE(24:1(15Z)/20:4(8Z,11Z,14Z,17Z)) (PW152600)

Organism: Bos taurus
Category: Metabolic
Propagated by homology from PW016757

Description
Phosphatidylethanolamines (PE) are a class of phospholipids that incorporate a phosphoric acid headgroup into a diacylglycerol backbone. They are the second most abundant phospholipid in eukaryotic cell membranes, and contrary to phosphatidylcholine, it is concentrated with phosphatidylserine in the cell membrane's inner leaflet. In Homo sapiens, there exist two phosphatidylethanolamine biosynthesis pathways. In the visualization, all enzymes that are dark green in colour are membrane-localized. The first pathway synthesizes phosphatidylethanolamine from ethanolamine via the Kennedy pathway. First, the cytosol-localized enzyme choline/ethanolamine kinase catalyzes the conversion of choline into phosphocholine. Second, choline-phosphate cytidylyltransferase, localized to the endoplasmic reticulum membrane, catalyzes the conversion of phosphocholine to CDP-choline. Last, choline/ethanolaminephosphotransferase catalyzes phosphatidylcholine biosynthesis from CDP-choline. It requires either magnesium or manganese ions as cofactors. Phosphatidylethanolamine is also synthesized from phosphatidylserine at the mitochondrial inner membrane by phosphatidylserine decarboxylase. Phosphatidylserine, itself, is synthesized using a base-exchange reaction with phosphatidylcholine. This reaction is catalyzed by phosphatidylserine synthase which is located in the endoplasmic reticulum membrane.

Proteins
Ethanolamine-phosphate cytidylyltransferase (PCYT2, Q5EA75)

Metabolites
Adenosine diphosphate; Adenosine triphosphate; Carbon dioxide; CDP-ethanolamine; Choline; Cytidine monophosphate; Cytidine triphosphate; DG(24:1(15Z)/20:4(8Z,11Z,14Z,17Z)/0:0); Ethanolamine; Hydrogen Ion; L-Serine; O-Phosphoethanolamine; PC(24:1(15Z)/20:4(8Z,11Z,14Z,17Z)); PE(24:1(15Z)/20:4(8Z,11Z,14Z,17Z)); Phosphatidylcholine; PS(24:1(15Z)/20:4(8Z,11Z,14Z,17Z)); Pyrophosphate

Reactions among these elements
1. Ethanolamine + Adenosine triphosphate => O-Phosphoethanolamine + Adenosine diphosphate + Hydrogen Ion; catalysed by Choline/ethanolamine kinase
2. Cytidine triphosphate + O-Phosphoethanolamine => Pyrophosphate + CDP-ethanolamine; catalysed by Ethanolamine-phosphate cytidylyltransferase (PCYT2)
3. CDP-ethanolamine + DG(24:1(15Z)/20:4(8Z,11Z,14Z,17Z)/0:0) => Cytidine monophosphate + PE(24:1(15Z)/20:4(8Z,11Z,14Z,17Z)); catalysed by Choline/ethanolaminephosphotransferase
4. PC(24:1(15Z)/20:4(8Z,11Z,14Z,17Z)) + L-Serine => Choline + PS(24:1(15Z)/20:4(8Z,11Z,14Z,17Z)); catalysed by Phosphatidylserine synthase
5. PS(24:1(15Z)/20:4(8Z,11Z,14Z,17Z)) => PE(24:1(15Z)/20:4(8Z,11Z,14Z,17Z)) + Carbon dioxide; catalysed by Phosphatidylserine decarboxylase